A KEGG organism pathway
Organism: Chelativorans sp. BNC1 (Prokaryotes > Bacteria > Alphaproteobacteria > Chelativorans)
Genes are placed on KEGG's reference pathway by orthology. The organism may not use every step.

Reaction sequence 1:
1. L-Glutamate => N-Acetyl-L-glutamate. Acetyl-CoA + L-Glutamate <=> CoA + N-Acetyl-L-glutamate (R00259, EC 2.3.1.1). Catalysed by glutamate N-acetyltransferase / amino-acid N-acetyltransferase: Meso_3012.
2. N-Acetyl-L-glutamate => N-Acetyl-L-glutamate 5-phosphate. ATP + N-Acetyl-L-glutamate <=> ADP + N-Acetyl-L-glutamate 5-phosphate (R02649, EC 2.7.2.8). Catalysed by acetylglutamate kinase: Meso_0380.
3. N-Acetyl-L-glutamate 5-phosphate => N-Acetyl-L-glutamate 5-semialdehyde. N-Acetyl-L-glutamate 5-semialdehyde + Orthophosphate + NADP+ <=> N-Acetyl-L-glutamate 5-phosphate + NADPH + H+ (R03443, EC 1.2.1.38). Catalysed by N-acetyl-gamma-glutamyl-phosphate reductase: Meso_1161.
4. N-Acetyl-L-glutamate 5-semialdehyde => N-Acetylornithine. N-Acetylornithine + 2-Oxoglutarate <=> N-Acetyl-L-glutamate 5-semialdehyde + L-Glutamate (R02283, EC 2.6.1.11). Catalysed by acetylornithine/N-succinyldiaminopimelate aminotransferase: Meso_0009.
5. N-Acetylornithine <=> L-Ornithine. N-Acetylornithine + L-Glutamate <=> L-Ornithine + N-Acetyl-L-glutamate (R02282, EC 2.3.1.35). Catalysed by glutamate N-acetyltransferase / amino-acid N-acetyltransferase: Meso_3012.

Reaction sequence 2:
1. Carbamoyl phosphate + L-Ornithine => L-Citrulline. Carbamoyl phosphate + L-Ornithine <=> Orthophosphate + L-Citrulline (R01398, EC 2.1.3.3). Catalysed by ornithine carbamoyltransferase: Meso_0008, Meso_2240.
2. L-Citrulline + L-Aspartate => N-(L-Arginino)succinate. ATP + L-Citrulline + L-Aspartate <=> AMP + Diphosphate + N-(L-Arginino)succinate (R01954, EC 6.3.4.5). Catalysed by argininosuccinate synthase: Meso_3344.
3. N-(L-Arginino)succinate => L-Arginine + Fumarate. N-(L-Arginino)succinate <=> Fumarate + L-Arginine (R01086, EC 4.3.2.1). Catalysed by argininosuccinate lyase: Meso_0564, Meso_2366, Meso_2390, Meso_2392, Meso_2629, Meso_3038.

Reaction sequence 3 (genes listed for only part of it):
1. Ammonia => L-Glutamine. ATP + L-Glutamate + Ammonia <=> ADP + Orthophosphate + L-Glutamine (R00253, EC 6.3.1.2). Catalysed by glutamine synthetase: Meso_0161, Meso_1544, Meso_1870.
2. L-Glutamine => Carbamoyl phosphate. 2 ATP + L-Glutamine + HCO3- + H2O <=> 2 ADP + Orthophosphate + L-Glutamate + Carbamoyl phosphate (R00575, EC 6.3.5.5). Catalysed by carbamoyl-phosphate synthase large subunit: Meso_2095; carbamoyl-phosphate synthase small subunit: Meso_2083.
3. Carbamoyl phosphate => L-Citrulline. Reaction R01398 (Meso_0008, Meso_2240), as in step 1 of reaction sequence 2.
4. L-Citrulline => N-(L-Arginino)succinate. Reaction R01954 (Meso_3344), as in step 2 of reaction sequence 2.
5. N-(L-Arginino)succinate => L-Arginine. Reaction R01086 (Meso_0564, Meso_2366, Meso_2390, Meso_2392, Meso_2629, Meso_3038), as in step 3 of reaction sequence 2.
6. L-Arginine => CO2 + Ammonia. Reaction R13308. No gene is listed for this step.

Further reactions:
  L-Arginine => L-Ornithine + Urea. L-Arginine + H2O <=> L-Ornithine + Urea (R00551, EC 3.5.3.1). Catalysed by arginase: Meso_3963.
  L-Glutamate <=> Ammonia. L-Glutamate + NAD+ + H2O <=> 2-Oxoglutarate + Ammonia + NADH + H+ (R00243, EC 1.4.1.2). Catalysed by glutamate dehydrogenase: Meso_3422.
  Ammonia <=> Carbamoyl phosphate. ATP + Ammonia + HCO3- <=> ADP + Carbamoyl phosphate + H2O (R00150, EC 2.7.2.2). Catalysed by carbamate kinase: Meso_2239, Meso_3874.
  L-Arginine <=> L-Citrulline. L-Arginine + H2O <=> L-Citrulline + Ammonia (R00552, EC 3.5.3.6). Catalysed by arginine deiminase: Meso_2241.
  L-Glutamine => Ammonia. L-Glutamine + H2O <=> L-Glutamate + Ammonia (R00256, EC 3.5.1.2, 6.3.5.5). Catalysed by carbamoyl-phosphate synthase large subunit: Meso_2095; carbamoyl-phosphate synthase small subunit: Meso_2083; phosphoribosylformylglycinamidine synthase subunit PurQ / glutaminase: Meso_1279.
  Urea => Ammonia + HCO3-. Urea + 2 H2O <=> HCO3- + 2 Ammonia (R13420, EC 3.5.1.5). Catalysed by urease subunit alpha: Meso_2684; urease subunit beta: Meso_2683; urease subunit gamma: Meso_2681.
  2-Oxoglutarate => L-Glutamate. L-Aspartate + 2-Oxoglutarate <=> Oxaloacetate + L-Glutamate (R00355, EC 2.6.1.1). Catalysed by aspartate aminotransferase: Meso_2107, Meso_3626.

The pathway described above: Arginine biosynthesis - Chelativorans sp. BNC1
KEGG pathway mes00220
Class: Metabolism > Amino acid metabolism

Modules complete in this genome:
  Ornithine biosynthesis, glutamate => ornithine (M00028)
  Arginine biosynthesis, ornithine => arginine (M00844)
